Phosphatidylcholine/Phosphatidylethanolamine Biosynthesis PC(20:1(11Z)/22:0) | PE(20:1(11Z)/22:0) (SMP0100352, PW101380)

Organism: Drosophila melanogaster
Category: Metabolite Pathway / Metabolic

Description:
Phosphatidylcholines (PC) are a class of phospholipids that incorporate a phosphocholine headgroup into a diacylglycerol backbone. They are the most abundant phospholipid in eukaryotic cell membranes and has both structural and signalling roles. In eukaryotes, there exist two phosphatidylcholine biosynthesis pathways: the Kennedy pathway and the methylation pathway. The Kennedy pathway begins with the direct phosphorylation of free choline into phosphocholine followed by conversion into CDP-choline and subsequently phosphatidylcholine. It is the major synthesis route in animals. In the visualization, all enzymes that are dark green in colour are membrane-localized. The first reaction of the Kennedy pathway involves the cytosol-localized enzyme choline/ethanolamine kinase catalyzing the conversion of choline into phosphocholine. Second, choline-phosphate cytidylyltransferase, localized to the endoplasmic reticulum membrane, catalyzes the conversion of phosphocholine to CDP-choline. Last, choline/ethanolaminephosphotransferase catalyzes phosphatidylcholine biosynthesis from CDP-choline. A parallel Kennedy pathway forms phosphatidylethanolamine from ethanolamine. Phosphatidylethanolamines (PE) are a class of phospholipids that incorporate a phosphoric acid headgroup into a diacylglycerol backbone. They are the second most abundant phospholipid in eukaryotic cell membranes, and contrary to phosphatidylcholine, they are concentrated with phosphatidylserine in the cell membrane's inner leaflet. Phosphatidylethanolamine is also synthesized from phosphatidylserine at the mitochondrial inner membrane by phosphatidylserine decarboxylase. Phosphatidylserine, itself, is synthesized using a base-exchange reaction with phosphatidylcholine. This reaction is catalyzed by phosphatidylserine synthase which is located in the endoplasmic reticulum membrane.

Reactions and transport:
1. Ethanolamine + Adenosine triphosphate => Adenosine diphosphate + Hydrogen Ion + O-Phosphoethanolamine; catalyst: Ethanolamine kinase (eas)
2. Cytidine triphosphate + O-Phosphoethanolamine => CDP-Ethanolamine + Pyrophosphate; catalyst: Phosphoethanolamine cytidylyltransferase, isoform D (Pect); EC 2.7.7.14
3. DG(20:1(11Z)/22:0/0:0) + CDP-Ethanolamine => Cytidine monophosphate + PE(20:1(11Z)/22:0); catalyst: Bb in a boxcar, isoform B (bbc)
4. Transport: PE(20:1(11Z)/22:0) [Endoplasmic Reticulum Membrane] => PE(20:1(11Z)/22:0) [Mitochondrial Inner Membrane]
5. Transport: PS(20:1(11Z)/22:0) [Endoplasmic Reticulum Membrane] => PS(20:1(11Z)/22:0) [Mitochondrial Inner Membrane]
6. PS(20:1(11Z)/22:0) => Carbon dioxide + PE(20:1(11Z)/22:0); catalyst: Phosphatidylserine decarboxylase proenzyme, mitochondrial (Pisd)
7. Choline + Adenosine triphosphate => Adenosine diphosphate + Phosphorylcholine; catalyst: CG2201, isoform E (CG2201)
8. Cytidine triphosphate + Phosphorylcholine => CDP-Choline + Pyrophosphate; catalyst: CTP:phosphocholine cytidylyltransferase 1, isoform A (Pcyt1); EC 2.7.7.15
9. DG(20:1(11Z)/22:0/0:0) + CDP-Choline => Cytidine monophosphate + PC(20:1(11Z)/22:0) + Hydrogen Ion; catalyst: Bb in a boxcar, isoform B (bbc)
10. PC(20:1(11Z)/22:0) + L-Serine => PS(20:1(11Z)/22:0) + Choline; catalyst: CG4825, isoform A (Pss); EC 2.7.8.-

Proteins:
CG4825, isoform A (Pss, Q9VPD3); Ethanolamine kinase (eas, P54352); CG2201, isoform E (CG2201, Q2PDP3); Phosphatidylserine decarboxylase proenzyme, mitochondrial (Pisd, Q9VCE0); CTP:phosphocholine cytidylyltransferase 1, isoform A (Pcyt1, Q7K4C7); Phosphoethanolamine cytidylyltransferase, isoform D (Pect, Q86PD6); Bb in a boxcar, isoform B (bbc, A1Z9E0)

Metabolites:
Adenosine diphosphate; Adenosine triphosphate; CDP-Choline; CDP-Ethanolamine; Carbon dioxide; Choline; Cytidine monophosphate; Cytidine triphosphate; DG(20:1(11Z)/22:0/0:0); Ethanolamine; Hydrogen Ion; L-Serine; O-Phosphoethanolamine; PC(20:1(11Z)/22:0); PE(20:1(11Z)/22:0); PS(20:1(11Z)/22:0); Phosphorylcholine; Pyrophosphate

References:
PMID 21676256, PMID 10731132, PMID 12537568, PMID 12537572, PMID 7923374